One subsystem of AGORA2 Escherichia coli p0305293 5, a genome-scale metabolic model of Escherichia coli p0305293 5, version 2.01: 20 reactions and 11 genes.

- adenosyl-cobyric acid + 1-Aminopropan-2-ol + ATP -> Adenosyl cobinamide + ADP + H+ + phosphate in the cytosol. adenosylcobinamide-phosphate synthase (EC 6.3.1.10), encoded by 1116093.3.1578.peg. MetaNetX MNXR81553.
- Adenosyl cobinamide + ATP -> Adenosyl cobinamide phosphate + ADP + H+ in the cytosol. Adenosyl cobinamide kinase (EC 2.7.1.156), encoded by ECP03052935_RS13635. MetaNetX MNXR81559.
- Adenosyl cobinamide phosphate + GTP + H+ -> Adenosine-GDP-cobinamide + Diphosphate in the cytosol. Adenosyl cobinamide phosphate guanyltransferase (EC 2.7.1.156), encoded by 1116093.3.2634_35.peg. MetaNetX MNXR356.
- Adenosine-GDP-cobinamide + N1-(alpha-D-ribosyl)-5,6-dimethylbenzimidazole -> Adenosylcobalamin + GMP + H+ in the cytosol. Adenosylcobalamin 5-phosphate synthase (EC 3.1.3.73), encoded by 1116093.3.2633_37.peg. MetaNetX MNXR81563.
- ATP + Cob(I)alamin + H+ <-> Adenosylcobalamin + triphosphate(5-) in the cytosol. cob(I)alamin adenosyltransferase (EC 2.5.1.17), no gene assigned. MetaNetX MNXR81874.
- ATP + Cobinamide + H+ <-> Adenosyl cobinamide + triphosphate(5-) in the cytosol. Cobinamide adenyltransferase (EC 2.5.1.17), encoded by ECP03052935_RS09575. MetaNetX MNXR81868.
- Adenosyl cobinamide + GTP -> Adenosyl cobinamide phosphate + GDP + H+ in the cytosol. Adenosyl cobinamide kinase (GTP) (EC 2.7.1.156), encoded by ECP03052935_RS13635. MetaNetX MNXR85460.
- adenosyl-cobyric acid + D-1-Aminopropan-2-ol O-phosphate + ATP -> Adenosyl cobinamide phosphate + ADP + H+ + phosphate in the cytosol. adenosylcobinamide-phosphate synthase (EC 6.3.1.10), encoded by 1116093.3.1578.peg. MetaNetX MNXR469.
- S-Adenosyl-L-methionine + cobalt-precorrin 4 -> S-Adenosyl-L-homocysteine + cobalt-precorrin 5 + H+ in the cytosol. precorrin-4 C11-methyltransferase (EC 2.1.1.133), no gene assigned. MetaNetX MNXR68568.
- S-Adenosyl-L-methionine + Precorrin 1 <-> S-Adenosyl-L-homocysteine + dihydrosirohydrochlorin in the cytosol. S adenosyl L methionine precorrin 1 C methyltransferase, encoded by ECP03052935_RS20650. MetaNetX MNXR6043.
- S-Adenosyl-L-methionine + Uroporphyrinogen III <-> S-Adenosyl-L-homocysteine + H+ + Precorrin 1 in the cytosol. S adenosyl L methionine uroporphyrinogen III C methyltransferase, encoded by ECP03052935_RS20650. MetaNetX MNXR5475.
- dihydrosirohydrochlorin + NAD+ -> H+ + NADH + sirohydrochlorin in the cytosol. sirohydrochlorin dehydrogenase (NAD) (EC 1.3.1.76, 2.1.1.107), encoded by 1116093.3.3996_1_2.peg or 1116093.3.3996_1_2.peg. MetaNetX MNXR69898.
- Fe2+ + sirohydrochlorin -> 3 H+ + Siroheme in the cytosol. sirohydrochlorin ferrochelatase (EC 2.1.1.107, 1.3.1.76, 4.99.1.4), encoded by ECP03052935_RS20650. MetaNetX MNXR69900.
- S-Adenosyl-L-methionine + cobalt-precorrin 5 + H2O -> Acetaldehyde + S-Adenosyl-L-homocysteine + cobalt-precorrin 6 + H+ in the cytosol. precorrin-5 C1-methyltransferase (EC 2.1.1.-), no gene assigned. MetaNetX MNXR68569.
- 2 S-Adenosyl-L-methionine + Coproporphyrinogen III -> 2 CO2 + 2 5-Deoxyadenosine + 2 L-methionine + Protoporphyrinogen IX in the cytosol. Oxygen Independent coproporphyrinogen-III oxidase (EC 1.3.99.22), encoded by ECP03052935_RS23260. MetaNetX MNXR1273.
- 3 Fumarate + Protoporphyrinogen IX -> Protoporphyrin + 3 Succinate in the cytosol. protoporphyrinogen oxidase (anaerobic) (EC 1.3.3.4), encoded by ECP03052935_RS23185. MetaNetX MNXR69778.
- 2 Cob(II)yrinate a,c diamide + NADH -> 2 Cob(I)yrinate a,c diamide + H+ + NAD+ in the cytosol. cob(II)yrinic acid a,c-diamide reductase (EC 1.16.8.1), no gene assigned. MetaNetX MNXR71302.
- ATP + Cob(I)yrinate a,c diamide + H+ -> Adenosyl cobyrinate diamide + triphosphate(5-) in the cytosol. cob(I)yrinic acid a,c-diamide adenosyltransferase (EC 2.5.1.17), encoded by 1116093.3.1844_29.peg. MetaNetX MNXR82082.
- ATP + L-threonine -> ADP + H+ + L-Threonine O-3-phosphate in the cytosol. L threonine kinase (EC 2.7.1.177), no gene assigned. MetaNetX MNXR27465.
- N1-(5-Phospho-alpha-D-ribosyl)-5,6-dimethylbenzimidazole + H2O -> phosphate + N1-(alpha-D-ribosyl)-5,6-dimethylbenzimidazole in the cytosol. alpha-ribazole 5-phosphate phosphatase (EC 3.1.3.-), encoded by ECP03052935_RS05375. MetaNetX MNXR4671.

Subsystem: Vitamin B12 metabolism